A KEGG organism pathway
Organism: Etheostoma spectabile (orangethroat darter) (Eukaryotes > Animals > Fishes > other Teleostei)
Derived from the reference map by orthology, which does not show that the pathway is active here.

Reaction sequence 1
(1) Glycerone phosphate <=> D-Glyceraldehyde 3-phosphate. D-Glyceraldehyde 3-phosphate <=> Glycerone phosphate (R01015, EC 5.3.1.1). Catalysed by triosephosphate isomerase (TIM): tpi1b (116691298), 116701507.
(2) D-Glyceraldehyde 3-phosphate <=> 3-Phospho-D-glyceroyl phosphate. D-Glyceraldehyde 3-phosphate + Orthophosphate + NAD+ <=> 3-Phospho-D-glyceroyl phosphate + NADH + H+ (R01061, EC 1.2.1.12). Catalysed by glyceraldehyde 3-phosphate dehydrogenase (phosphorylating): gapdh (116691277), 116701905.
(3) 3-Phospho-D-glyceroyl phosphate <=> 3-Phospho-D-glycerate. ATP + 3-Phospho-D-glycerate <=> ADP + 3-Phospho-D-glyceroyl phosphate (R01512, EC 2.7.2.3). Catalysed by phosphoglycerate kinase: pgk1 (116701111).
(4) 3-Phospho-D-glycerate <=> 2-Phospho-D-glycerate. 2-Phospho-D-glycerate <=> 3-Phospho-D-glycerate (R01518, EC 5.4.2.11). Catalysed by 2,3-bisphosphoglycerate-dependent phosphoglycerate mutase: pgam1b (116704242), pgam2 (116704288), 116704950.
(5) 2-Phospho-D-glycerate <=> Phosphoenolpyruvate. 2-Phospho-D-glycerate <=> Phosphoenolpyruvate + H2O (R00658, EC 4.2.1.11). Catalysed by enolase 1/2/3: eno1b (116688133), eno2 (116691260), eno1a (116692356), eno2 (116701506); enolase 4: eno4 (116705640).
(6) Phosphoenolpyruvate => Pyruvate. ATP + Pyruvate <=> ADP + Phosphoenolpyruvate (R00200, EC 2.7.1.40). Catalysed by pyruvate kinase: pkma (116669360), pklr (116691099), pkmb (116694307).

Reaction sequence 2
(1) Ammonia => Carbamoyl phosphate. 2 ATP + Ammonia + CO2 + H2O <=> 2 ADP + Orthophosphate + Carbamoyl phosphate (R00149, EC 6.3.4.16). Catalysed by carbamoyl-phosphate synthase (ammonia): cps1 (116698408).
(2) Carbamoyl phosphate + L-Ornithine => L-Citrulline. Carbamoyl phosphate + L-Ornithine <=> Orthophosphate + L-Citrulline (R01398, EC 2.1.3.3). Catalysed by ornithine carbamoyltransferase: otc (116697771).
(3) L-Citrulline + L-Aspartate => N-(L-Arginino)succinate. ATP + L-Citrulline + L-Aspartate <=> AMP + Diphosphate + N-(L-Arginino)succinate (R01954, EC 6.3.4.5). Catalysed by argininosuccinate synthase: ass1 (116704347).
(4) N-(L-Arginino)succinate => L-Arginine + Fumarate. N-(L-Arginino)succinate <=> Fumarate + L-Arginine (R01086, EC 4.3.2.1). Catalysed by argininosuccinate lyase: asl (116700671).
(5) L-Arginine => L-Ornithine + Urea. L-Arginine + H2O <=> L-Ornithine + Urea (R00551, EC 3.5.3.1). Catalysed by arginase: arg2 (116669597).

Reaction sequence 3
(1) D-Fructose 6-phosphate + D-Glyceraldehyde 3-phosphate <=> D-Erythrose 4-phosphate + D-Xylulose 5-phosphate (R01067, EC 2.2.1.1). Catalysed by transketolase: 116688186, tktb (116692420), tkt (116692933).
(2) D-Erythrose 4-phosphate + D-Fructose 6-phosphate <=> Sedoheptulose 7-phosphate + D-Glyceraldehyde 3-phosphate. Sedoheptulose 7-phosphate + D-Glyceraldehyde 3-phosphate <=> D-Erythrose 4-phosphate + D-Fructose 6-phosphate (R08575, EC 2.2.1.2). Catalysed by transaldolase: taldo1 (116692892).
(3) Sedoheptulose 7-phosphate + D-Glyceraldehyde 3-phosphate <=> D-Ribose 5-phosphate + D-Xylulose 5-phosphate (R01641, EC 2.2.1.1). Catalysed by transketolase: 116688186, tktb, tkt.
(4) D-Xylulose 5-phosphate <=> D-Ribulose 5-phosphate. D-Ribulose 5-phosphate <=> D-Xylulose 5-phosphate (R01529, EC 5.1.3.1). Catalysed by ribulose-phosphate 3-epimerase: rpe (116697948).
(5) D-Ribulose 5-phosphate <=> D-Ribose 5-phosphate. D-Ribose 5-phosphate <=> D-Ribulose 5-phosphate (R01056, EC 5.3.1.6). Catalysed by ribose 5-phosphate isomerase A: rpia (116686949).

Reaction sequence 4
(1) Oxaloacetate + Acetyl-CoA => Citrate. Citrate + CoA <=> Acetyl-CoA + H2O + Oxaloacetate (R00351, EC 2.3.3.1). Catalysed by citrate synthase: cs (116692068).
(2) Citrate => Isocitrate. Citrate <=> cis-Aconitate + H2O (R01325, EC 4.2.1.3). Catalysed by aconitate hydratase: aco2 (116671087), 116686611, 116702791, 116707307. Then: Isocitrate <=> cis-Aconitate + H2O (R01900, EC 4.2.1.3). Catalysed by aconitate hydratase: aco2, 116686611, 116702791, 116707307. Alternatively: Citrate <=> Isocitrate (R01324, EC 4.2.1.3). Catalysed by aconitate hydratase: aco2, 116686611, 116702791, 116707307.
(3) Isocitrate => 2-Oxoglutarate. Isocitrate + NADP+ <=> Oxalosuccinate + NADPH + H+ (R01899, EC 1.1.1.42). Catalysed by isocitrate dehydrogenase: idh1 (116688987), 116691798, idh2 (116694388). Then: Oxalosuccinate <=> 2-Oxoglutarate + CO2 (R00268, EC 1.1.1.42). Catalysed by isocitrate dehydrogenase: idh1, 116691798, idh2. Alternatively: Isocitrate + NADP+ <=> 2-Oxoglutarate + CO2 + NADPH + H+ (R00267, EC 1.1.1.42). Catalysed by isocitrate dehydrogenase: idh1, 116691798, idh2. Alternatively: Isocitrate + NAD+ <=> 2-Oxoglutarate + CO2 + NADH + H+ (R00709, EC 1.1.1.41). Catalysed by isocitrate dehydrogenase (NAD+): idh3b (116688575), idh3g (116692629), 116692999, idh3a (116694785).

Reaction sequence 5
(1) 3-Phospho-D-glycerate <=> 3-Phosphonooxypyruvate. 3-Phospho-D-glycerate + NAD+ <=> 3-Phosphonooxypyruvate + NADH + H+ (R01513, EC 1.1.1.95). Catalysed by D-3-phosphoglycerate dehydrogenase / 2-oxoglutarate reductase: phgdh (116697621).
(2) 3-Phosphonooxypyruvate <=> O-Phospho-L-serine. O-Phospho-L-serine + 2-Oxoglutarate <=> 3-Phosphonooxypyruvate + L-Glutamate (R04173, EC 2.6.1.52). Catalysed by phosphoserine aminotransferase: psat1 (116689784).
(3) O-Phospho-L-serine => L-Serine. O-Phospho-L-serine + H2O <=> L-Serine + Orthophosphate (R00582, EC 3.1.3.3). Catalysed by phosphoserine phosphatase: psph (116671010).

Reaction sequence 6
(1) L-Glutamate => L-Glutamyl 5-phosphate. ATP + L-Glutamate <=> ADP + L-Glutamyl 5-phosphate (R00239, EC 2.7.2.11). Catalysed by delta-1-pyrroline-5-carboxylate synthetase: aldh18a1 (116671184), 116693915.
(2) L-Glutamyl 5-phosphate => L-Glutamate 5-semialdehyde. L-Glutamate 5-semialdehyde + Orthophosphate + NADP+ <=> L-Glutamyl 5-phosphate + NADPH + H+ (R03313, EC 1.2.1.41). Catalysed by delta-1-pyrroline-5-carboxylate synthetase: aldh18a1, 116693915.
(3) L-Glutamate 5-semialdehyde => (S)-1-Pyrroline-5-carboxylate. L-Glutamate 5-semialdehyde <=> (S)-1-Pyrroline-5-carboxylate + H2O (R03314). Non-enzymatic.
(4) (S)-1-Pyrroline-5-carboxylate => L-Proline. L-Proline + NADP+ <=> (S)-1-Pyrroline-5-carboxylate + NADPH + H+ (R01251, EC 1.5.1.2). Catalysed by pyrroline-5-carboxylate reductase: pycr3 (116695571), 116702877, pycr1b (116705293), 116707107.

Reaction sequence 7
(1) L-Serine + L-Homocysteine => L-Cystathionine. L-Serine + L-Homocysteine <=> L-Cystathionine + H2O (R01290, EC 4.2.1.22). Catalysed by cystathionine beta-synthase: 116673670, cbsb (116698393).
(2) L-Cystathionine => L-Cysteine. L-Cystathionine + H2O <=> L-Cysteine + Ammonia + 2-Oxobutanoate (R01001, EC 4.4.1.1). Catalysed by cystathionine gamma-lyase: cth (116695781).

Further reactions
- 3-Methyl-2-oxobutanoic acid <=> L-Valine. L-Valine + 2-Oxoglutarate <=> 3-Methyl-2-oxobutanoic acid + L-Glutamate (R01214, EC 2.6.1.42). Catalysed by branched-chain amino acid aminotransferase: bcat1 (116672949), bcat2 (116703802).
- (S)-3-Methyl-2-oxopentanoic acid <=> L-Isoleucine. L-Isoleucine + 2-Oxoglutarate <=> (S)-3-Methyl-2-oxopentanoic acid + L-Glutamate (R02199, EC 2.6.1.42). Catalysed by branched-chain amino acid aminotransferase: bcat1, bcat2.
- L-Homocysteine => L-Methionine. 5-Methyltetrahydrofolate + L-Homocysteine <=> Tetrahydrofolate + L-Methionine (R00946, EC 2.1.1.13). Catalysed by 5-methyltetrahydrofolate--homocysteine methyltransferase: mtr (116671503).
- L-Glutamate => N-Acetyl-L-glutamate. Acetyl-CoA + L-Glutamate <=> CoA + N-Acetyl-L-glutamate (R00259, EC 2.3.1.1). Catalysed by N-acetylglutamate synthase: nags (116703521).
- L-Threonine => 2-Oxobutanoate. L-Threonine <=> 2-Oxobutanoate + Ammonia (R00996, EC 4.3.1.19). Catalysed by threonine dehydratase: 116705731; L-serine/L-threonine ammonia-lyase: sdsl (116670115), 116686694.
- L-Methionine => S-Adenosyl-L-methionine. Orthophosphate + Diphosphate + S-Adenosyl-L-methionine <=> ATP + L-Methionine + H2O (R00177, EC 2.5.1.6). Catalysed by S-adenosylmethionine synthetase: 116671201, mat2b (116678851), mat2ab (116688853), mat2al (116704010), mat1a (116704943).
- N-Acetylornithine => L-Ornithine. N-Acetylornithine + H2O <=> Acetate + L-Ornithine (R00669, EC 3.5.1.14). Catalysed by aminoacylase: acy1 (116687883).
- D-Fructose 6-phosphate <=> D-Fructose 1,6-bisphosphate. ATP + D-Fructose 6-phosphate <=> ADP + D-Fructose 1,6-bisphosphate (R00756, EC 2.7.1.11). Catalysed by 6-phosphofructokinase 1: pfkpa (116672022), pfkmb (116688707), 116693243, pfkla (116697682), 116699378.
- D-Fructose 1,6-bisphosphate <=> D-Glyceraldehyde 3-phosphate. D-Fructose 1,6-bisphosphate <=> Glycerone phosphate + D-Glyceraldehyde 3-phosphate (R01068, EC 4.1.2.13). Catalysed by fructose-bisphosphate aldolase, class I: aldoab (116671312), aldoca (116678020), aldob (116696892), aldocb (116700032), 116703533.
- Phenylpyruvate => L-Phenylalanine. L-Phenylalanine + 2-Oxoglutarate <=> Phenylpyruvate + L-Glutamate (R00694, EC 2.6.1.1). Catalysed by aspartate aminotransferase, cytoplasmic: got1l1 (116690198), got1 (116705224); aspartate aminotransferase, mitochondrial: got2b (116673869).
- 3-(4-Hydroxyphenyl)pyruvate => L-Tyrosine. L-Tyrosine + 2-Oxoglutarate <=> 3-(4-Hydroxyphenyl)pyruvate + L-Glutamate (R00734, EC 2.6.1.1). Catalysed by aspartate aminotransferase, cytoplasmic: got1l1, got1; aspartate aminotransferase, mitochondrial: got2b.
- D-Ribose 5-phosphate => 5-Phospho-alpha-D-ribose 1-diphosphate. ATP + D-Ribose 5-phosphate <=> AMP + 5-Phospho-alpha-D-ribose 1-diphosphate (R01049, EC 2.7.6.1). Catalysed by ribose-phosphate pyrophosphokinase: prps2 (116674146), prps1b (116697031).
- Pyruvate => Oxaloacetate. ATP + Pyruvate + HCO3- <=> ADP + Orthophosphate + Oxaloacetate (R00344, EC 6.4.1.1). Catalysed by pyruvate carboxylase: pcxb (116686553).
- L-Aspartate <=> Oxaloacetate. L-Aspartate + 2-Oxoglutarate <=> Oxaloacetate + L-Glutamate (R00355, EC 2.6.1.1). Catalysed by aspartate aminotransferase, cytoplasmic: got1l1, got1; aspartate aminotransferase, mitochondrial: got2b.
- L-Aspartate => L-Asparagine. ATP + L-Aspartate + L-Glutamine + H2O <=> AMP + Diphosphate + L-Asparagine + L-Glutamate (R00578, EC 6.3.5.4). Catalysed by asparagine synthase (glutamine-hydrolysing): asns (116686254).
- L-Glutamate => L-Glutamine. ATP + L-Glutamate + Ammonia <=> ADP + Orthophosphate + L-Glutamine (R00253, EC 6.3.1.2). Catalysed by glutamine synthetase: glulb (116695883), glula (116699080), 116704252.
- L-Threonine <=> Glycine. L-Threonine <=> Glycine + Acetaldehyde (R00751, EC 4.1.2.48). Catalysed by threonine aldolase: tha1 (116671745).
- Glycine <=> L-Serine. 5,10-Methylenetetrahydrofolate + Glycine + H2O <=> Tetrahydrofolate + L-Serine (R00945, EC 2.1.2.1). Catalysed by glycine hydroxymethyltransferase: shmt2 (116688683), shmt1 (116703102).
- L-Serine => Pyruvate. L-Serine <=> Pyruvate + Ammonia (R00220, EC 4.3.1.17, 4.3.1.19). Catalysed by threonine dehydratase: 116705731; L-serine/L-threonine ammonia-lyase: sdsl, 116686694.
- 2-Oxoglutarate <=> L-Glutamate. L-Alanine + 2-Oxoglutarate <=> Pyruvate + L-Glutamate (R00258, EC 2.6.1.2). Catalysed by alanine transaminase: si:ch211-217a12.1 (116671998), 116695244, 116695754, 116699137, 116699808.
- (S)-1-Pyrroline-5-carboxylate => L-Proline. L-Proline + NAD+ <=> (S)-1-Pyrroline-5-carboxylate + NADH + H+ (R01248, EC 1.5.1.2). Catalysed by pyrroline-5-carboxylate reductase: pycr3, 116702877, pycr1b, 116707107.
- L-Phenylalanine => L-Tyrosine. Tetrahydrobiopterin + L-Phenylalanine + Oxygen <=> Dihydrobiopterin + L-Tyrosine + H2O (R01795, EC 1.14.16.1). Catalysed by phenylalanine-4-hydroxylase: pah (116673355).
- L-Leucine <=> 4-Methyl-2-oxopentanoate. L-Leucine + 2-Oxoglutarate <=> 4-Methyl-2-oxopentanoate + L-Glutamate (R01090, EC 2.6.1.42). Catalysed by branched-chain amino acid aminotransferase: bcat1, bcat2.

The pathway described above: Biosynthesis of amino acids - Etheostoma spectabile (orangethroat darter)
KEGG pathway esp01230
Class: Pathway map

This map presents a modular architecture of the biosynthesis pathways of twenty amino acids, which may be viewed as consisting of the core part and its extensions. The core part is the KEGG module for conversion of three-carbon compounds from glyceraldehyde-3P to pyruvate, together with the pathways around serine and glycine. This KEGG module is the most conserved one in the KEGG MODULE database and is found in almost all the completely sequenced genomes. The extensions are the pathways containing the reaction modules RM001, RM033, RM032, and RM002 for biosynthesis of branched-chain amino acids (left) and basic amino acids (bottom), and the pathways for biosynthesis of histidine and aromatic amino acids (top right). It is interesting to note that the so-called essential amino acids that cannot be synthesized in human and other organisms generally appear in these extensions. Furthermore, the bottom extension of basic amino acids appears to be most divergent containing multiple pathways for lysine biosynthesis and multiple gene sets for arginine biosynthesis.

Modules complete in this genome
- Serine biosynthesis, glycerate-3P => serine (M00020)
- Urea cycle (M00029)
- Cysteine biosynthesis, homocysteine + serine => cysteine (M00338)
- Citrate cycle, first carbon oxidation, oxaloacetate => 2-oxoglutarate (M00010)
- Glycolysis, core module involving three-carbon compounds (M00002)
- PRPP biosynthesis, ribose-5P => PRPP (M00005)
- Pentose phosphate pathway, non-oxidative phase, fructose-6P => ribose-5P (M00007)
- Proline biosynthesis, glutamate => proline (M00015)
- Arginine biosynthesis, ornithine => arginine (M00844)
